Cardiolipin Biosynthesis CL(i-13:0/18:2(9Z,11Z)/a-15:0/i-18:0) (SMP0054986, PW055894)

Organism: Homo sapiens
Category: Disease

Description:
Cardiolipin (CL) is an important component of the inner mitochondrial membrane where it constitutes about 20% of the total lipid composition. It is essential for the optimal function of numerous enzymes that are involved in mitochondrial energy metabolism. (Wikipedia) Cardiolipin biosynthesis occurs mainly in the mitochondria, but there also exists an alternative synthesis route for CDP-diacylglycerol that takes place in the endoplasmic reticulum. This second route may supplement this pathway. All membrane-localized enzymes are coloured dark green in the image. First, dihydroxyacetone phosphate (or glycerone phosphate) from glycolysis is used by the cytosolic enzyme glycerol-3-phosphate dehydrogenase [NAD(+)] to synthesize sn-glycerol 3-phosphate. Second, the mitochondrial outer membrane enzyme glycerol-3-phosphate acyltransferase esterifies an acyl-group to the sn-1 position of sn-glycerol 3-phosphate to form 1-acyl-sn-glycerol 3-phosphate (lysophosphatidic acid or LPA). Third, the enzyme 1-acyl-sn-glycerol-3-phosphate acyltransferase converts LPA into phosphatidic acid (PA or 1,2-diacyl-sn-glycerol 3-phosphate) by esterifying an acyl-group to the sn-2 position of the glycerol backbone. PA is then transferred to the inner mitochondrial membrane to continue cardiolipin synthesis. Fourth, magnesium-dependent phosphatidate cytidylyltransferase catalyzes the conversion of PA into CDP-diacylglycerol. Fifth, CDP-diacylglycerol--glycerol-3-phosphate 3-phosphatidyltransferase synthesizes phosphatidylglycerophosphate (PGP). Sixth, phosphatidylglycerophosphatase and protein-tyrosine phosphatase dephosphorylates PGP to form phosphatidylglycerol (PG). Last, cardiolipin synthase catalyzes the synthesis of cardiolipin by transferring a phosphatidyl group from a second CDP-diacylglycerol to PG. It requires a divalent metal cation cofactor. Newly synthesized cardiolipins undergo remodeling, a process carried out by the enzyme tafazzin. A mutated tafazzin gene disrupts this post-synthetic remodeling and causes Barth syndrome (BTHS), an X-linked human disease (PMID: 16973164). BTHS patients seem to lack acyl specificity and consequently, many potential cardiolipin species can exist (PMID: 16226238).

Reactions and transport:
1. NADH + Dihydroxyacetone phosphate + Hydrogen Ion => NAD + Glycerol 3-phosphate; catalyst: Glycerol-3-phosphate dehydrogenase [NAD(+)], cytoplasmic (GPD1)
2. Isotridecanoyl-CoA + Glycerol 3-phosphate => Coenzyme A + LPA(i-13:0/0:0); catalyst: Glycerol-3-phosphate acyltransferase 1, mitochondrial (GPAM)
3. LPA(i-13:0/0:0) + (9Z,11Z)-Octadecadienoyl-CoA => PA(i-13:0/18:2(9Z,11Z)) + Coenzyme A; catalyst: 1-acyl-sn-glycerol-3-phosphate acyltransferase epsilon (AGPAT5)
4. PA(i-13:0/18:2(9Z,11Z)) + Cytidine triphosphate => CDP-DG(i-13:0/18:2(9Z,11Z)) + Pyrophosphate; catalyst: Phosphatidate cytidylyltransferase 2 (CDS2); EC 2.7.7.41
5. CDP-DG(i-13:0/18:2(9Z,11Z)) + Glycerol 3-phosphate => Cytidine monophosphate + PGP(i-13:0/18:2(9Z,11Z)); catalyst: CDP-diacylglycerol--glycerol-3-phosphate 3-phosphatidyltransferase, mitochondrial (PGS1); EC 2.7.8.5
6. Water + PGP(i-13:0/18:2(9Z,11Z)) => PG(i-13:0/18:2(9Z,11Z)) + Phosphate; catalyst: Phosphatidylglycerophosphatase and protein-tyrosine phosphatase 1 (PTPMT1)
7. PG(i-13:0/18:2(9Z,11Z)) + CDP-DG(a-15:0/i-18:0) => CL(i-13:0/18:2(9Z,11Z)/a-15:0/i-18:0) + Cytidine monophosphate; catalyst: Cardiolipin synthase (CRLS1)

Linked pathways:
Glycolysis via Dihydroxyacetone phosphate

Proteins:
Phosphatidate cytidylyltransferase 2 (CDS2, O95674); Cardiolipin synthase (CRLS1, Q9UJA2); CDP-diacylglycerol--glycerol-3-phosphate 3-phosphatidyltransferase, mitochondrial (PGS1, Q32NB8); Glycerol-3-phosphate acyltransferase 1, mitochondrial (GPAM, Q9HCL2); Glycerol-3-phosphate dehydrogenase [NAD(+)], cytoplasmic (GPD1, P21695); Phosphatidylglycerophosphatase and protein-tyrosine phosphatase 1 (PTPMT1, Q8WUK0); 1-acyl-sn-glycerol-3-phosphate acyltransferase epsilon (AGPAT5, Q9NUQ2)

Metabolites:
(9Z,11Z)-Octadecadienoyl-CoA; CDP-DG(a-15:0/i-18:0); CDP-DG(i-13:0/18:2(9Z,11Z)); CL(i-13:0/18:2(9Z,11Z)/a-15:0/i-18:0); Coenzyme A; Cytidine monophosphate; Cytidine triphosphate; Dihydroxyacetone phosphate; Glycerol 3-phosphate; Hydrogen Ion; Isotridecanoyl-CoA; LPA(i-13:0/0:0); NAD; NADH; PA(i-13:0/18:2(9Z,11Z)); PG(i-13:0/18:2(9Z,11Z)); PGP(i-13:0/18:2(9Z,11Z)); Phosphate; Pyrophosphate; Water

References:
PMID 16678169, PMID 21173190, PMID 22409430, PMID 18238778, PMID 16460752, PMID 24549054, PMID 7772607, PMID 14702039, PMID 17974005